De Novo Triacylglycerol Biosynthesis TG(18:1(11Z)/22:5(7Z,10Z,13Z,16Z,19Z)/22:1(13Z)) (SMP0154951)

Organism: Bos taurus
Category: Metabolite Pathway / Metabolic
Propagated by homology from SMP0022105

Description
A triglyceride (TG, triacylglycerol, TAG, or triacylglyceride) is an ester derived from glycerol and three fatty acids. Triglycerides are the main constituents of body fat in humans and other animals, as well as vegetable fat. They are also present in the blood to enable the bidirectional transference of adipose fat and blood glucose from the liver, and are a major component of human skin oils. (Wikipedia) De novo biosynthesis of triglycerides is also known as the phosphatidic acid pathway, and it is mainly associated with the liver and adipose tissue. All membrane-localized enzymes are coloured dark green in the image. First, dihydroxyacetone phosphate (or glycerone phosphate) from glycolysis is used by the cytosolic enzyme glycerol-3-phosphate dehydrogenase [NAD(+)] to synthesize sn-glycerol 3-phosphate. Second, the mitochondrial outer membrane enzyme glycerol-3-phosphate acyltransferase esterifies an acyl-group to the sn-1 position of sn-glycerol 3-phosphate to form 1-acyl-sn-glycerol 3-phosphate (lysophosphatidic acid or LPA). The next three steps are localized to the endoplasmic reticulum membrane. The enzyme 1-acyl-sn-glycerol-3-phosphate acyltransferase converts LPA into phosphatidic acid (1,2-diacyl-sn-glycerol 3-phosphate) by esterifying an acyl-group to the sn-2 position of the glycerol backbone. Next, magnesium-dependent phosphatidate phosphatase catalyzes the conversion of phosphatidic acid into diacylglycerol. Last, the enzyme diacylglycerol O-acyltransferase synthesizes triacylglycerol from diacylglycerol and a fatty acyl-CoA.

Reactions among these elements
1. Dihydroxyacetone phosphate + NADH => Glycerol 3-phosphate + NAD; catalyst: Glycerol-3-phosphate dehydrogenase [NAD(+)], cytoplasmic (GPD1)
2. cis-Vaccenoyl-CoA + Glycerol 3-phosphate => Coenzyme A + LysoPA(18:1(11Z)/0:0); catalyst: Glycerol-3-phosphate acyltransferase (GNPAT), glycerol-3-phosphate acyltransferase
3. LysoPA(18:1(11Z)/0:0) + Clupanodonoyl-CoA => Coenzyme A + PA(18:1(11Z)/22:5(7Z,10Z,13Z,16Z,19Z)); catalyst: 1-Acyl-sn-glycerol-3-phosphate acyltransferase (AGPAT1)
4. PA(18:1(11Z)/22:5(7Z,10Z,13Z,16Z,19Z)) + Water => DG(18:1(11Z)/22:5(7Z,10Z,13Z,16Z,19Z)/0:0) + Phosphate; catalyst: Phosphatidate phosphatase
5. DG(18:1(11Z)/22:5(7Z,10Z,13Z,16Z,19Z)/0:0) + Erucoyl-CoA => TG(18:1(11Z)/22:5(7Z,10Z,13Z,16Z,19Z)/22:1(13Z)) + Coenzyme A; catalyst: Diacylglycerol O-acyltransferase

Proteins
Glycerol-3-phosphate dehydrogenase [NAD(+)], cytoplasmic (GPD1, Q5EA88)

Metabolites
cis-Vaccenoyl-CoA; Clupanodonoyl-CoA; Coenzyme A; DG(18:1(11Z)/22:5(7Z,10Z,13Z,16Z,19Z)/0:0); Dihydroxyacetone phosphate; Erucoyl-CoA; Glycerol 3-phosphate; Hydrogen Ion; LysoPA(18:1(11Z)/0:0); NAD; NADH; PA(18:1(11Z)/22:5(7Z,10Z,13Z,16Z,19Z)); Phosphate; TG(18:1(11Z)/22:5(7Z,10Z,13Z,16Z,19Z)/22:1(13Z)); Water

References
PMID 16305752, PMID 16276094, PMID 11860120, PMID 19393038, PMID 11827942, PMID 12077321